mbry_add_from_modelseed_5 (xinlia/BuildGEM): genome-scale metabolic model of Methylocystis bryophila
File mbry_add_from_modelseed_5.xml in the GitHub repository xinlia/BuildGEM.

The model has 1142 reactions, 1177 metabolites and 0 genes. Metabolites by compartment: cytosol 1079, extracellular space 98.
The model file names no subsystems; reactions are grouped by the subsystem or pathway that their identifiers have in BiGG, VMH, KEGG or MetaCyc, so a group may be only a fragment of its pathway.

Subsystems (reactions, genes):
- Transport: 115, 0
- Exchange and demand reactions: 103, 0
- Purine metabolism: 63, 0
- Porphyrin and chlorophyll metabolism: 46, 0
- Fatty acid biosynthesis: 44, 0
- Pyrimidine metabolism: 36, 0
- Arginine and proline metabolism: 30, 0
- Glycolysis / Gluconeogenesis: 25, 0
- Valine, leucine and isoleucine degradation: 25, 0
- Glycine, serine and threonine metabolism: 24, 0
- Cysteine and methionine metabolism: 24, 0
- Glycerophospholipid metabolism: 23, 0
- Folate biosynthesis: 20, 0
- Aminoacyl-tRNA biosynthesis: 20, 0
- Phenylalanine, tyrosine and tryptophan biosynthesis: 18, 0
- Glyoxylate and dicarboxylate metabolism: 17, 0
- Alanine, aspartate and glutamate metabolism: 16, 0
- Tryptophan metabolism: 16, 0
- Reactions with no subsystem: 15, 0
- Valine, leucine and isoleucine biosynthesis: 15, 0
- Nicotinate and nicotinamide metabolism: 15, 0
- Biotin metabolism: 15, 0
- Fatty acid elongation: 14, 0
- Tyrosine metabolism: 14, 0
- Lipopolysaccharide biosynthesis: 14, 0
- One carbon pool by folate: 14, 0
- Pyruvate metabolism: 13, 0
- Citrate cycle (TCA cycle): 12, 0
- Pentose phosphate pathway: 12, 0
- Terpenoid backbone biosynthesis: 12, 0
- Methane metabolism: 12, 0
- Lysine biosynthesis: 11, 0
- Histidine metabolism: 11, 0
- Amino sugar and nucleotide sugar metabolism: 11, 0
- Pantothenate and CoA biosynthesis: 11, 0
- Sulfur metabolism: 11, 0
- Fructose and mannose metabolism: 10, 0
- Thiamine metabolism: 10, 0
- Carotenoid biosynthesis: 10, 0
- Starch and sucrose metabolism: 9, 0
- Phenylalanine metabolism: 9, 0
- Glutathione metabolism: 9, 0
- Riboflavin metabolism: 9, 0
- Vitamin B6 metabolism: 9, 0
- Galactose metabolism: 8, 0
- Ubiquinone and other terpenoid-quinone biosynthesis: 8, 0
- Selenocompound metabolism: 8, 0
- Nitrogen metabolism: 8, 0
- Fatty Acid Degradation: 7, 0
- Geraniol degradation: 7, 0
- Chlorocyclohexane and chlorobenzene degradation: 7, 0
- Streptomycin biosynthesis: 7, 0
- Peptidoglycan biosynthesis: 7, 0
- Chloroalkane and chloroalkene degradation: 7, 0
- Propanoate metabolism: 7, 0
- Limonene and pinene degradation: 7, 0
- Glycerolipid metabolism: 6, 0
- beta-Alanine metabolism: 5, 0
- Cyanoamino acid metabolism: 5, 0
- Toluene degradation: 5, 0
- Butanoate metabolism: 4, 0
- Lysine degradation: 4, 0
- Benzoate degradation: 4, 0
- Sphingolipid metabolism: 4, 0
- Aminobenzoate degradation: 4, 0
- Carbon fixation in photosynthetic organisms: 4, 0
- Synthesis and degradation of ketone bodies: 3, 0
- D-Glutamine and D-glutamate metabolism: 3, 0
- Inositol phosphate metabolism: 3, 0
- molybdenum cofactor biosynthesis: 3, 0
- Pentose and glucuronate interconversions: 2, 0
- fatty acid elongation -- saturated: 2, 0
- Fluorobenzoate degradation: 2, 0
- Taurine and hypotaurine metabolism: 2, 0
- D-Alanine metabolism: 2, 0
- Naphthalene degradation: 2, 0
- Styrene degradation: 2, 0
- Caprolactam degradation: 2, 0
- heterolactic fermentation: 1, 0
- Ascorbate and aldarate metabolism: 1, 0
- S-methyl-5-thio-alpha-D-ribose 1-phosphate degradation II: 1, 0
- Carbon fixation pathways in prokaryotes: 1, 0
- C5-Branched dibasic acid metabolism: 1, 0
- Butirosin and neomycin biosynthesis: 1, 0
- superpathway of branched chain amino acid biosynthesis: 1, 0
- Phenylpropanoid biosynthesis: 1, 0
- ATP biosynthesis: 1, 0

Biomass reaction GramNegativeBiomass auto biomass: 0.0250106 core oligosaccharide lipid A + 0.00280616 2-Demethylmenaquinone 8 + 0.00280616 Cu2+ + 0.0311453 Stearoylcardiolipin (B. subtilis) + 0.00280616 Spermidine + 0.0250106 Peptidoglycan polymer (n subunits) + Protein biosynthesis + 0.00280616 Mn2+ + RNA transcription + 0.0311453 Phosphatidylglycerol dioctadecanoyl + 0.00280616 Mg + 0.00280616 Zn2+ + 0.00280616 Ubiquinone-8 + DNA replication + 0.0311453 phosphatidylethanolamine dioctadecanoyl + 0.00280616 Menaquinone 8 + 0.00280616 K+ + 0.00280616 Ca2+ + 0.241799 L-Isoleucine + 0.0117896 dATP + 0.0841036 CTP + 0.00280616 Cl- + 0.0250106 Bactoprenyl diphosphate + 0.00280616 FMN + 0.120677 L-Tyrosine + 0.135407 GTP + 0.200831 L-Asparagine + 0.00280616 NAD + 0.00280616 Tetrahydrofolate + 0.0472019 L-Tryptophan + 0.200831 L-Aspartate + 40.1102 ATP + 0.00280616 ACP + 0.0202474 dGTP + 0.00280616 CoA + 0.00280616 Siroheme + 0.00280616 NADP + 0.154519 L-Phenylalanine + 0.0761465 L-Cysteine + 0.00280616 Calomide + 0.00280616 Putrescine + 0.352233 L-Valine + 0.285438 L-Lysine + 0.179456 L-Serine + 0.00280616 Fe2+ + 0.00280616 FAD + 0.427934 L-Alanine + 0.00280616 Riboflavin + 0.00280616 fe3 + 0.0792636 L-Histidine + 0.00280616 S-Adenosyl-L-methionine + 0.00280616 TPP + 0.211073 L-Threonine + 0.246697 L-Arginine + 0.00280616 10-Formyltetrahydrofolate + 0.184355 L-Proline + 0.50987 Glycine + 0.00280616 Sulfate + 35.5403 H2O + 0.00280616 BIOT + 0.00280616 5-Methyltetrahydrofolate + 0.0117896 TTP + 0.00280616 Pyridoxal phosphate + 0.127801 L-Methionine + 0.0908319 UTP + 0.0202474 dCTP + 0.00280616 UDP-N-acetylglucosamine + 0.00280616 GSH + 0.00280616 Heme_c + 0.00280616 Co2+ + 0.219088 L-Glutamate + 0.219088 L-Glutamine + 0.375389 L-Leucine => Biomass + 0.0250106 Peptidoglycan polymer (n-1 subunits) + 40 H+ + 0.00280616 Dimethylbenzimidazole + 0.00280616 Cobinamide + 39.9972 Phosphate + 0.484592 PPi + 40 ADP + 0.00280616 apo-ACP